One subsystem of AGORA2 Acinetobacter baumannii Ab44444, a genome-scale metabolic model of Acinetobacter baumannii Ab44444, version 2.01: 7 reactions and 8 genes.

1. N-acetylglutamate synthase, EC 2.3.1.1
   Acetyl-CoA + L-glutamate -> N-acetyl-L-glutamate(2-) + CoA + H+  (cytosol)
   Genes: 1168591.3.1129_19_1.peg or 1168591.3.1129_19_1.peg or 1168591.3.2553_1.peg or 1168591.3.3427_1.peg

2. Acetylornithine deacetylase, reversible, EC 3.5.1.14, 3.5.1.16
   N(2)-acetyl-L-ornithine + H2O <-> Acetate + Ornithine  (cytosol)
   Genes: 1168591.3.196_14.peg or 1168591.3.1977_8.peg or 1168591.3.341_10.peg

3. ornithine carbamoyltransferase, EC 2.1.3.3
   Carbamoyl phosphate + Ornithine <-> L-citrulline + H+ + phosphate  (cytosol)
   Genes: 1168591.3.1924_21.peg

4. Ornithine Decarboxylase, EC 4.1.1.17
   H+ + Ornithine -> CO2 + Putrescine  (cytosol)

5. Spermidine Synthase, EC 2.5.1.16
   S-Adenosylmethioninamine + Putrescine -> 5-Methylthioadenosine + H+ + Spermidine  (cytosol)

6. N-acetyl-g-glutamyl-phosphate reductase, EC 1.2.1.38
   2-acetamido-5-oxopentanoate + NADP+ + phosphate <-> N-acetyl-L-gamma-glutamyl phosphate(3-) + H+ + NADPH  (cytosol)
   Genes: 1168591.3.1310.peg

7. L-Glutamate 5-Semialdehyde Dehydratase (Spontaneous)
   L-Glutamate 5-semialdehyde -> 1-Pyrroline-5-carboxylate + H2O + H+  (cytosol)

Subsystem: Urea cycle